Cardiolipin Biosynthesis CL(a-13:0/14:0/14:0/24:0) (SMP0674991)

Organism: Rattus norvegicus
Category: Metabolite Pathway / Metabolic
Propagated by homology from SMP0230521

Summary
Cardiolipin (CL) is an important component of the inner mitochondrial membrane where it constitutes about 20% of the total lipid composition. It is essential for the optimal function of numerous enzymes that are involved in mitochondrial energy metabolism (Wikipedia). Cardiolipin biosynthesis occurs mainly in the mitochondria, but there also exists an alternative synthesis route for CDP-diacylglycerol that takes place in the endoplasmic reticulum. This second route may supplement this pathway. All membrane-localized enzymes are coloured dark green in the image. First, dihydroxyacetone phosphate (or glycerone phosphate) from glycolysis is used by the cytosolic enzyme glycerol-3-phosphate dehydrogenase [NAD(+)] to synthesize sn-glycerol 3-phosphate. Second, the mitochondrial outer membrane enzyme glycerol-3-phosphate acyltransferase esterifies an acyl-group to the sn-1 position of sn-glycerol 3-phosphate to form 1-acyl-sn-glycerol 3-phosphate (lysophosphatidic acid or LPA). Third, the enzyme 1-acyl-sn-glycerol-3-phosphate acyltransferase converts LPA into phosphatidic acid (PA or 1,2-diacyl-sn-glycerol 3-phosphate) by esterifying an acyl-group to the sn-2 position of the glycerol backbone. PA is then transferred to the inner mitochondrial membrane to continue cardiolipin synthesis. Fourth, magnesium-dependent phosphatidate cytidylyltransferase catalyzes the conversion of PA into CDP-diacylglycerol. Fifth, CDP-diacylglycerol--glycerol-3-phosphate 3-phosphatidyltransferase synthesizes phosphatidylglycerophosphate (PGP). Sixth, phosphatidylglycerophosphatase and protein-tyrosine phosphatase dephosphorylates PGP to form phosphatidylglycerol (PG). Last, cardiolipin synthase catalyzes the synthesis of cardiolipin by transferring a phosphatidyl group from a second CDP-diacylglycerol to PG. It requires a divalent metal cation cofactor.

References
PMID 15057822, PMID 22673903, PMID 15489334, PMID 15632090